Path2Models BMID000000141267: Purine metabolism
Organism: Hydrogenobacter thermophilus (strain DSM 6534 / IAM 12695 / TK-6)
78 reactions and 65 genes.
The model assigns no subsystems; reactions are grouped by the KEGG pathway of their KEGG reaction, so a group may be only a fragment of its pathway. Arrows are two-way because the pipeline did not curate directions.

1. ATP:D-ribose-5-phosphate diphosphotransferase, EC 2.7.6.1
   H(+) + AMP + 5-phosphoribosyl diphosphate <-> ATP + D-ribose 5-phosphate  (intracellular)
   Genes: HTH_0114 or MetaCyc_GC72_1900_MONOMER

2. 5'-Inosinate phosphoribohydrolase, EC 3.2.2.12
   hypoxanthine + D-ribose 5-phosphate <-> IMP(2-) + H2O  (intracellular)
   Genes: HTH_0354

3. IMP:L-aspartate ligase (GDP-forming), EC 6.3.4.4
   H(+) + IMP(2-) + L-aspartate(1-) + GTP <-> 2 H(+) + GDP(2-) + N(6)-(1,2-dicarboxylatoethyl)-AMP(4-) + phosphate  (intracellular)
   Genes: HTH_0419 or MetaCyc_GC72_1908_MONOMER

4. N6-(1,2-dicarboxyethyl)AMP AMP-lyase (fumarate-forming), EC 4.3.2.2
   AMP + fumarate(2-) <-> N(6)-(1,2-dicarboxylatoethyl)-AMP(4-)  (intracellular)
   Genes: HTH_1423 or MetaCyc_GC72_1909_MONOMER

5. 2'-Deoxyguanosine 5'-diphosphate:oxidized-thioredoxin 2'-oxidoreductase, EC 1.17.4.1
   thioredoxin + GDP(2-) <-> thioredoxin disulfide + H2O + dGDP  (intracellular)
   Genes: HTH_0024 or HTH_0025

6. ATP:dGMP phosphotransferase, EC 2.7.4.12, 2.7.4.8
   dGDP + ADP <-> ATP + dGMP(2-)  (intracellular)
   Genes: HTH_0165 or MetaCyc_GC72_340_MONOMER

7. 2'-Deoxyguanosine 5'-monophosphate phosphohydrolase, EC 3.1.3.2, 3.1.3.31, 3.1.3.5, 3.1.3.6, 3.6.1.11
   H2O + dGMP(2-) <-> 2'-deoxyguanosine + phosphate  (intracellular)
   Genes: HTH_0785

8. ATP:deoxyguanosine 5'-phosphotransferase, EC 2.7.1.113, 2.7.1.74
   H(+) + dGMP(2-) + ADP <-> ATP + 2'-deoxyguanosine  (intracellular)
   Genes: HTH_0785

9. Deoxyguanosine:orthophosphate ribosyltransferase, EC 2.4.2.1, 2.4.2.4
   guanine + 2-deoxy-alpha-D-ribose 1-phosphate(2-) <-> 2'-deoxyguanosine + phosphate  (intracellular)

10. 2'-Deoxyguanosine 5'-triphosphate diphosphohydrolase, EC 3.5.4.25, 3.6.1.-, 3.6.1.19, 3.6.1.23, 3.6.1.55, 3.6.1.56
   H2O + dGTP(3-) <-> H(+) + diphosphate(3-) + dGMP(2-)  (intracellular)
   Genes: HTH_1872

11. 5-phosphoribosylamine:diphosphate phospho-alpha-D-ribosyltransferase (glutamate-amidating), EC 2.4.2.14
   H2O + L-glutamine zwitterion + 5-phosphoribosyl diphosphate <-> diphosphate(3-) + 5-phosphonato-D-ribosylaminium(1-) + L-glutamate  (intracellular)
   Genes: HTH_1425 or MetaCyc_GC72_1913_MONOMER

12. Xanthosine-5'-phosphate:L-glutamine amido-ligase (AMP-forming), EC 6.3.4.1, 6.3.5.2
   H2O + 5'-xanthylate(2-) + ATP + L-glutamine zwitterion <-> 2 H(+) + diphosphate(3-) + GMP(3-) + AMP + L-glutamate  (intracellular)
   Genes: HTH_1314 or MetaCyc_GC72_1590_MONOMER

13. 5'-Phosphoribosylformylglycinamide:L-glutamine amido-ligase (ADP-forming), EC 6.3.5.3
   H2O + ATP + L-glutamine zwitterion + N(2)-formyl-N(1)-(5-phospho-D-ribosyl)glycinamide(2-) <-> H(+) + 2-(Formamido)-N1-(5-prime-phosphoribosyl)acetamidine + ADP + L-glutamate + phosphate  (intracellular)
   Genes: HTH_0434 or HTH_0435 or HTH_0786 or MetaCyc_GC72_1916_MONOMER or MetaCyc_GC72_1919_MONOMER

14. 2-(Formamido)-N1-(5-phosphoribosyl)acetamidine cyclo-ligase (ADP-forming), EC 6.3.3.1
   H(+) + ATP + 2-(Formamido)-N1-(5-prime-phosphoribosyl)acetamidine <-> H(+) + 5-amino-1-(5-phosphonato-D-ribosyl)imidazol-3-ium + ADP + phosphate  (intracellular)
   Genes: HTH_1165 or MetaCyc_GC72_1917_MONOMER

15. 5-amino-1-(5-phospho-D-ribosyl)imidazole:carbon-dioxide ligase (ADP-forming), EC 6.3.4.18
   2 H(+) + 5-carboxylatoamino-1-(5-O-phosphonato-D-ribosyl)imidazole(3-) + ADP + phosphate <-> ATP + 5-amino-1-(5-phosphonato-D-ribosyl)imidazol-3-ium + bicarbonate  (intracellular)
   Genes: HTH_1420

16. 1-(5-phospho-D-ribosyl)-5-amino-4-imidazolecarboxylate carboxy-lyase, EC 4.1.1.21
   2 H(+) + 5-amino-1-(5-phosphonato-D-ribosyl)imidazole-4-carboxylate <-> CO(2) + 5-amino-1-(5-phosphonato-D-ribosyl)imidazol-3-ium  (intracellular)
   Genes: MetaCyc_GC72_1912_MONOMER

17. ATP:carbamate phosphotransferase, EC 2.7.2.2
   2 H(+) + carbamoyl phosphate(2-) + ADP <-> CO(2) + NH4(+) + ATP  (intracellular)

18. Xanthosine-5'-phosphate:ammonia ligase (AMP-forming), EC 6.3.4.1, 6.3.5.2
   2 H(+) + diphosphate(3-) + GMP(3-) + AMP <-> NH4(+) + 5'-xanthylate(2-) + ATP  (intracellular)
   Genes: HTH_1314 or MetaCyc_GC72_1590_MONOMER

19. Deoxyadenosine aminohydrolase, EC 3.5.4.17, 3.5.4.4
   H(+) + H2O + 2'-deoxyadenosine <-> NH4(+) + 2'-deoxyinosine  (intracellular)

20. Deoxyinosine:orthophosphate ribosyltransferase, EC 2.4.2.1, 2.4.2.4
   hypoxanthine + 2-deoxy-alpha-D-ribose 1-phosphate(2-) <-> phosphate + 2'-deoxyinosine  (intracellular)

21. IMP:NAD+ oxidoreductase, EC 1.1.1.205
   H(+) + NADH(2-) + 5'-xanthylate(2-) <-> IMP(2-) + H2O + NAD(+)  (intracellular)
   Genes: HTH_0320 or MetaCyc_GC72_427_MONOMER

22. Inosine 5'-monophosphate phosphohydrolase, EC 3.1.3.1, 3.1.3.31, 3.1.3.5
   inosine + phosphate <-> IMP(2-) + H2O  (intracellular)
   Genes: HTH_0785

23. IMP:diphosphate phospho-D-ribosyltransferase, EC 2.4.2.8
   hypoxanthine + 5-phosphoribosyl diphosphate <-> diphosphate(3-) + IMP(2-)  (intracellular)
   Genes: HTH_0354 or MetaCyc_GC72_1629_MONOMER

24. Inosine 5'-triphosphate pyrophosphohydrolase, EC 3.6.1.-, 3.6.1.19, 3.6.1.8
   H2O + ITP(3-) <-> H(+) + diphosphate(3-) + IMP(2-)  (intracellular)
   Genes: HTH_1872

25. IMP 1,2-hydrolase (decyclizing), EC 2.1.2.3, 3.5.4.10
   IMP(2-) + H2O <-> 5-formamido-1-(5-phospho-D-ribosyl)imidazole-4-carboxamide(2-)  (intracellular)
   Genes: HTH_1621

26. 10-Formyltetrahydrofolate:5'-phosphoribosyl-5-amino-4-imidazolecarboxamide formyltransferase, EC 2.1.2.3
   10-formyltetrahydrofolate(2-) + 5-amino-1-(5-phospho-D-ribosyl)imidazole-4-carboxamide(2-) <-> 5-formamido-1-(5-phospho-D-ribosyl)imidazole-4-carboxamide(2-) + (6S)-5,6,7,8-tetrahydrofolate  (intracellular)
   Genes: HTH_1621 or HTH_1492 or MetaCyc_GC72_1914_MONOMER

27. 5-formaminoimidazole-4-carboxamide-1-beta-D-ribofuranosyl 5'-monophosphate synthetase, EC 6.3.4.-
   ATP + 5-amino-1-(5-phospho-D-ribosyl)imidazole-4-carboxamide(2-) + formate <-> 5-formamido-1-(5-phospho-D-ribosyl)imidazole-4-carboxamide(2-) + ADP + phosphate  (intracellular)
   Genes: HTH_1621

28. 10-Formyltetrahydrofolate:5'-phosphoribosylglycinamide formyltransferase, EC 2.1.2.2
   H(+) + N(2)-formyl-N(1)-(5-phospho-D-ribosyl)glycinamide(2-) + (6S)-5,6,7,8-tetrahydrofolate <-> 10-formyltetrahydrofolate(2-) + N(1)-(5-phospho-D-ribosyl)glycinamide(1-)  (intracellular)
   Genes: HTH_1492 or HTH_1621 or MetaCyc_GC72_1918_MONOMER

29. 5-Phospho-D-ribosylamine:glycine ligase (ADP-forming), EC 6.3.4.13
   H(+) + N(1)-(5-phospho-D-ribosyl)glycinamide(1-) + ADP + phosphate <-> glycine + ATP + 5-phosphonato-D-ribosylaminium(1-)  (intracellular)
   Genes: HTH_0360 or MetaCyc_GC72_1911_MONOMER

30. ATP:polynucleotide adenylyltransferase, EC 2.7.7.19, 2.7.7.48, 2.7.7.6
   ATP + A 3'-phosphopolynucleotide <-> diphosphate(3-) + A 3'-phosphopolynucleotide  (intracellular)
   Genes: HTH_0730 or HTH_0857 or HTH_0858 or HTH_0997

31. polyribonucleotide:phosphate adenylyltransferase, EC 2.7.7.8
   A 3'-phosphopolynucleotide + phosphate <-> A 3'-phosphopolynucleotide + ADP  (intracellular)
   Genes: HTH_1176

32. polyribonucleotide:phosphate guanylyltransferase, EC 2.7.7.8
   A 3'-phosphopolynucleotide + phosphate <-> GDP(2-) + A 3'-phosphopolynucleotide  (intracellular)
   Genes: HTH_1176

33. GTP:RNA guanylyltransferase (DNA-directed), EC 2.7.7.48, 2.7.7.6
   A 3'-phosphopolynucleotide + GTP <-> diphosphate(3-) + A 3'-phosphopolynucleotide  (intracellular)
   Genes: HTH_0730 or HTH_0857 or HTH_0858 or HTH_0997

34. Deoxyadenosine 5'-triphosphate:DNA deoxynucleotidyltransferase (DNA-directed), EC 2.7.7.7
   diphosphate(3-) + DNA <-> dATP + DNA  (intracellular)
   Genes: HTH_0377 or HTH_0431 or HTH_0569 or HTH_0796 or HTH_1559 or HTH_1821 or HTH_1837 or HTH_1868 or HTH_1894

35. 2'-Deoxyadenosine 5'-triphosphate:oxydized-thioredoxin 2'-oxidoreductase, EC 1.17.4.2
   thioredoxin + ATP <-> thioredoxin disulfide + H2O + dATP  (intracellular)
   Genes: HTH_0211

36. ATP:dADP phosphotransferase, EC 2.7.4.6
   ATP + dADP <-> dATP + ADP  (intracellular)
   Genes: HTH_0066 or MetaCyc_GC72_1778_MONOMER

37. dATP:pyruvate 2-O-phosphotransferase, EC 2.7.1.40
   pyruvate + dATP <-> H(+) + dADP + phosphoenolpyruvate  (intracellular)
   Genes: HTH_0066

38. 2'-Deoxyadenosine 5'-diphosphate:oxidized-thioredoxin 2'-oxidoreductase, EC 1.17.4.1
   thioredoxin + ADP <-> thioredoxin disulfide + H2O + dADP  (intracellular)
   Genes: HTH_0024 or HTH_0025

39. ATP:dAMP phosphotransferase, EC 2.7.4.11, 2.7.4.3
   dADP + ADP <-> ATP + dAMP  (intracellular)
   Genes: HTH_0723

40. 2'-Deoxyadenosine 5'-monophosphate phosphohydrolase, EC 3.1.3.5
   H2O + dAMP <-> 2'-deoxyadenosine + phosphate  (intracellular)
   Genes: HTH_0785

41. ATP:deoxyadenosine 5'-phosphotransferase, EC 2.7.1.74, 2.7.1.76
   H(+) + dAMP + ADP <-> ATP + 2'-deoxyadenosine  (intracellular)
   Genes: HTH_0785

42. Deoxyadenosine:orthophosphate ribosyltransferase, EC 2.4.2.1, 2.4.2.4
   adenine + 2-deoxy-alpha-D-ribose 1-phosphate(2-) <-> 2'-deoxyadenosine + phosphate  (intracellular)

43. 2'-Deoxyguanosine 5'-triphosphate:oxydized-thioredoxin 2'-oxidoreductase, EC 1.17.4.2
   thioredoxin + GTP <-> thioredoxin disulfide + H2O + dGTP(3-)  (intracellular)
   Genes: HTH_0211

44. ATP:dGDP phosphotransferase, EC 2.7.4.6
   H(+) + ATP + dGDP <-> dGTP(3-) + ADP  (intracellular)
   Genes: HTH_0066 or MetaCyc_GC72_1778_MONOMER

45. Deoxyguanosine 5'-triphosphate:DNA deoxynucleotidyltransferase (DNA-directed), EC 2.7.7.7
   diphosphate(3-) + DNA <-> dGTP(3-) + DNA  (intracellular)
   Genes: HTH_0377 or HTH_0431 or HTH_0569 or HTH_0796 or HTH_1559 or HTH_1821 or HTH_1837 or HTH_1868 or HTH_1894

46. dGTP:pyruvate 2-O-phosphotransferase, EC 2.7.1.40
   pyruvate + dGTP(3-) <-> H(+) + dGDP + phosphoenolpyruvate  (intracellular)
   Genes: HTH_0066

47. ATP:pyruvate 2-O-phosphotransferase, EC 2.7.1.40
   pyruvate + ATP <-> H(+) + ADP + phosphoenolpyruvate  (intracellular)
   Genes: HTH_0066 or HTH_1644

48. GTP:pyruvate 2-O-phosphotransferase, EC 2.7.1.40
   H(+) + pyruvate + GTP <-> H(+) + GDP(2-) + phosphoenolpyruvate  (intracellular)
   Genes: HTH_0066

49. ATP:GMP phosphotransferase, EC 2.7.4.8
   H(+) + GMP(3-) + ATP <-> GDP(2-) + ADP  (intracellular)
   Genes: HTH_0165 or MetaCyc_GC72_340_MONOMER

50. ATP:GDP phosphotransferase, EC 2.7.4.6, 2.7.4.8
   H(+) + GTP + ADP <-> ATP + GDP(2-)  (intracellular)
   Genes: HTH_0066 or MetaCyc_GC72_1778_MONOMER

51. GTP phosphohydrolase, EC 3.6.1.15, 3.6.1.3, 3.6.1.5, 3.6.5.-, 3.6.5.1, 3.6.5.2, 3.6.5.3, 3.6.5.4, 3.6.5.5, 3.6.5.6, 3.6.5.n1
   H(+) + H2O + GTP <-> H(+) + GDP(2-) + phosphate  (intracellular)
   Genes: MetaCyc_GC72_1509_MONOMER

52. guanosine-3',5'-bis(diphosphate) 3'-diphosphohydrolase, EC 3.1.7.2
   H(+) + guanosine 3',5'-bis(diphosphate) + H2O <-> diphosphate(3-) + GDP(2-)  (intracellular)

53. XMP:pyrophosphate phosphoribosyltransferase, EC 2.4.2.22, 2.4.2.8
   9H-xanthine + 5-phosphoribosyl diphosphate <-> diphosphate(3-) + 5'-xanthylate(2-)  (intracellular)
   Genes: HTH_0354

54. GMP:diphosphate 5-phospho-alpha-D-ribosyltransferase, EC 2.4.2.22, 2.4.2.7, 2.4.2.8
   guanine + 5-phosphoribosyl diphosphate <-> diphosphate(3-) + GMP(3-)  (intracellular)
   Genes: HTH_0354 or MetaCyc_GC72_1629_MONOMER

55. Guanosine 5'-monophosphate phosphohydrolase, EC 3.1.3.1, 3.1.3.2, 3.1.3.25, 3.1.3.31, 3.1.3.5, 3.1.3.6, 3.6.1.11
   guanosine + phosphate <-> GMP(3-) + H2O  (intracellular)
   Genes: HTH_0785

56. GTP diphosphohydrolase (diphosphate-forming), EC 3.5.4.25, 3.6.1.19, 3.6.1.55, 3.6.1.8, 3.6.1.9
   H2O + GTP <-> H(+) + diphosphate(3-) + GMP(3-)  (intracellular)
   Genes: HTH_1872

57. ATP:sulfate adenylyltransferase, EC 2.7.7.4
   H(+) + ATP + sulfate <-> diphosphate(3-) + adenosine 5'-phosphosulfate  (intracellular)
   Genes: HTH_0447 or MetaCyc_GC72_492_MONOMER

58. ATP:adenylylsulfate 3'-phosphotransferase, EC 2.7.1.25
   H(+) + 3'-phosphoadenosine-5'-phosphosulfate + ADP <-> adenosine 5'-phosphosulfate + ATP  (intracellular)

59. XTP pyrophosphohydrolase, EC 3.6.1.-, 3.6.1.19
   H(+) + diphosphate(3-) + 5'-xanthylate(2-) <-> XTP(3-) + H2O  (intracellular)
   Genes: HTH_1872

60. 2'-Deoxyinosine-5'-triphosphate pyrophosphohydrolase, EC 3.6.1.-, 3.6.1.19
   dITP + H2O <-> H(+) + diphosphate(3-) + dIMP  (intracellular)
   Genes: HTH_1872

61. AMP:diphosphate phospho-D-ribosyltransferase, EC 2.4.2.7, 2.4.2.8
   adenine + 5-phosphoribosyl diphosphate <-> diphosphate(3-) + AMP  (intracellular)

62. Xanthosine 5'-phosphate phosphohydrolase, EC 3.1.3.5
   H2O + 5'-xanthylate(2-) <-> xanthosine + phosphate  (intracellular)
   Genes: HTH_0785

63. Xanthosine:orthophosphate ribosyltransferase, EC 2.4.2.-, 2.4.2.1
   9H-xanthine + alpha-D-ribose 1-phosphate(2-) <-> xanthosine + phosphate  (intracellular)
   Genes: MetaCyc_GC72_1323_MONOMER

64. 1-(5'-Phosphoribosyl)-5-amino-4-(N-succinocarboxamide)-imidazole AMP-lyase, EC 4.3.2.2
   (2S)-2-[5-amino-1-(5-O-phosphonato-beta-D-ribosyl)imidazole-4-carboxamido]succinate <-> 5-amino-1-(5-phospho-D-ribosyl)imidazole-4-carboxamide(2-) + fumarate(2-)  (intracellular)
   Genes: HTH_1423 or MetaCyc_GC72_1909_MONOMER

65. 1-(5-Phosphoribosyl)-5-amino-4-carboxyimidazole:L-aspartate ligase (ADP-forming), EC 6.3.2.6
   H(+) + (2S)-2-[5-amino-1-(5-O-phosphonato-beta-D-ribosyl)imidazole-4-carboxamido]succinate + ADP + phosphate <-> ATP + L-aspartate(1-) + 5-amino-1-(5-phosphonato-D-ribosyl)imidazole-4-carboxylate  (intracellular)
   Genes: HTH_1771 or MetaCyc_GC72_1910_MONOMER

66. 5-carboxyamino-1-(5-phospho-D-ribosyl)imidazole carboxymutase, EC 5.4.99.18
   5-amino-1-(5-phosphonato-D-ribosyl)imidazole-4-carboxylate <-> 5-carboxylatoamino-1-(5-O-phosphonato-D-ribosyl)imidazole(3-)  (intracellular)
   Genes: HTH_0053

67. ATP:ADP phosphatransferase, EC 2.4.2.12, 2.7.4.6, 3.6.4.10
   ATP + ADP <-> ATP + ADP  (intracellular)
   Genes: HTH_0066

68. ATP:AMP phosphotransferase, EC 2.7.4.3
   AMP + ATP <-> 2 ADP  (intracellular)
   Genes: HTH_0723 or MetaCyc_GC72_666_MONOMER

69. ATP:IDP phosphotransferase, EC 2.7.4.6
   H(+) + ATP + IDP <-> ITP(3-) + ADP  (intracellular)
   Genes: HTH_0066

70. guanosine 3'-diphosphate 5'-triphosphate 5'-phosphohydrolase, EC 3.6.1.11, 3.6.1.40
   2 H(+) + guanosine 3',5'-bis(diphosphate) + phosphate <-> H(+) + guanosine 3'-diphosphate 5'-triphosphate + H2O  (intracellular)
   Genes: HTH_1785

71. ATP:GTP 3'-diphosphotransferase, EC 2.7.6.5
   H(+) + AMP + guanosine 3'-diphosphate 5'-triphosphate <-> ATP + GTP  (intracellular)
   Genes: HTH_0138

72. ATP:dIDP phosphotransferase, EC 2.7.4.6
   dIDP + ATP <-> dITP + ADP  (intracellular)
   Genes: HTH_0066

73. ATP phosphohydrolase, EC 3.6.3.6
   H2O + ATP <-> H(+) + ADP + phosphate  (intracellular)
   Genes: HTH_0822

74. ATP:adenosine 5'-phosphotransferase, EC 2.7.1.20, 2.7.1.74
   H(+) + AMP + ADP <-> adenosine + ATP  (intracellular)
   Genes: HTH_0785

75. Adenosine 5'-monophosphate phosphohydrolase, EC 3.1.3.1, 3.1.3.2, 3.1.3.31, 3.1.3.5, 3.1.3.6, 3.6.1.11, 3.6.1.5, 3.6.1.9
   adenosine + phosphate <-> AMP + H2O  (intracellular)
   Genes: HTH_0785

76. Adenosine:phosphate alpha-D-ribosyltransferase, EC 2.4.2.1, 2.4.2.28
   adenosine + phosphate <-> adenine + alpha-D-ribose 1-phosphate(2-)  (intracellular)

77. guanosine:phosphate alpha-D-ribosyltransferase, EC 2.4.2.1, 2.4.2.15
   guanine + alpha-D-ribose 1-phosphate(2-) <-> guanosine + phosphate  (intracellular)

78. inosine:phosphate alpha-D-ribosyltransferase, EC 2.4.2.1, 2.4.2.15, 2.4.2.44
   hypoxanthine + alpha-D-ribose 1-phosphate(2-) <-> inosine + phosphate  (intracellular)